Retinol metabolism in Lacticaseibacillus paracasei COM0101
Subsystem of Lactobacillus paracasei COM0101 (Tjmoutinho/Lactobacillus), a genome-scale metabolic model of Lacticaseibacillus paracasei COM0101. It holds 4 reactions and 3 genes.
The model file names no subsystems; reactions are grouped by the subsystem or pathway that their identifiers have in BiGG, VMH, KEGG or MetaCyc, so a group may be only a fragment of its pathway.

- Palmitoyl-CoA + Retinol <=> CoA + Retinol palmitate in the cytosol. Palmitoyl-CoA:retinol O-acyltransferase (EC 2.3.1.76), encoded by 1226299_._3_._peg_._212.
- Retinol + Acyl-CoA <=> CoA + H+ + Retinyl ester in the cytosol. Acyl-CoA:retinol O-acyltransferase (EC 2.3.1.76), encoded by 1226299_._3_._peg_._212.
- NAD + Retinol <=> NADH + H+ + Retinal in the cytosol. Retinol:NAD+ oxidoreductase (EC 1.1.1.1, 1.1.1.105), encoded by 1226299_._3_._peg_._1415 or 1226299_._3_._peg_._833.
- Palmitoyl-CoA + 11-cis-Retinol <=> CoA + 11-cis-Retinyl palmitate in the cytosol. Palmitoyl-CoA:retinol O-acyltransferase (EC 2.3.1.76), encoded by 1226299_._3_._peg_._212.